Folate biosynthesis in Coprococcus eutactus ATCC 27759
Subsystem of . (ModelSEED/MicrobiomeNotebooks), a genome-scale metabolic model of Coprococcus eutactus ATCC 27759. It holds 18 reactions and 16 genes.
The model file names no subsystems; reactions are grouped by the subsystem or pathway that their identifiers have in BiGG, VMH, KEGG or MetaCyc, so a group may be only a fragment of its pathway.

reaction | equation | compartment | EC | gene rule | PMID
rxn01257_c0: chorismate:L-glutamine aminotransferase | L-Glutamine + Chorismate <=> L-Glutamate + ADC | cytosol | 2.6.1.85 | MKNBNH_10640 | -
rxn01603_c0: 7,8-dihydropteroate:L-glutamate ligase (ADP-forming) | ATP + L-Glutamate + Dihydropteroate => ADP + Phosphate + H+ + Dihydrofolate | cytosol | 6.3.2.12, 6.3.2.17 | (MKNBNH_04680 or MKNBNH_09105) and (MKNBNH_04680 or MKNBNH_09105) | -
rxn00689_c0: Tetrahydrofolate:L-glutamate gamma-ligase (ADP-forming) | ATP + L-Glutamate + Tetrahydrofolate => ADP + Phosphate + H+ + THF-L-glutamate | cytosol | 6.3.2.17 | MKNBNH_04680 or MKNBNH_09105 | -
rxn03841_c0: 4-amino-4-deoxychorismate pyruvate-lyase | ADC => Pyruvate + H+ + ABEE | cytosol | 4.1.3.38 | MKNBNH_10635 | -
rxn02201_c0: 2-amino-4-hydroxy-6-hydroxymethyl-7,8-dihydropteridine-diphosphate:4-aminobenzoate 2-amino-4-hydroxydihydropteridine-6-methenyltransferase | ABEE + 2-Amino-4-hydroxy-6-hydroxymethyl-7-8-dihydropteridinediphosphate => PPi + H+ + Dihydropteroate | cytosol | 2.5.1.15 | MKNBNH_09095 or MKNBNH_09090 | -
rxn02200_c0: 2-amino-4-hydroxy-6-hydroxymethyl-7,8-dihydropteridine:4-aminobenzoate 2-amino-4-hydroxydihydropteridine-6-methenyltransferase | ABEE + 6-hydroxymethyl dihydropterin <=> H2O + Dihydropteroate | cytosol | 2.5.1.15 | MKNBNH_09095 or MKNBNH_09090 | -
rxn00302_c0: GTP 8,9-hydrolase | H2O + GTP => Formamidopyrimidine nucleoside triphosphate | cytosol | 3.5.4.16 | MKNBNH_03740 | -
rxn03419_c0: formamidopyrimidine nucleoside triphosphate amidohydrolase | H2O + Formamidopyrimidine nucleoside triphosphate <=> Formate + H+ + 2,5-Diaminopyrimidine nucleoside triphosphate | cytosol | 3.5.4.16 | MKNBNH_03740 | -
rxn03421_c0: 2,5-Diaminopyrimidine nucleoside triphosphate mutase | 2,5-Diaminopyrimidine nucleoside triphosphate <=> 2,5-Diamino-6-(5'-triphosphoryl-3',4'-trihydroxy-2'-oxopentyl)- amino-4-oxopyrimidine | cytosol | 3.5.4.16 | MKNBNH_03740 | -
rxn03174_c0: 2-Amino-4-hydroxy-6-(erythro-1,2,3-trihydroxypropyl) dihydropteridine triphosphate hydrolase | 2,5-Diamino-6-(5'-triphosphoryl-3',4'-trihydroxy-2'-oxopentyl)- amino-4-oxopyrimidine => H2O + 7,8-Dihydroneopterin 3'-triphosphate | cytosol | 3.5.4.16 | MKNBNH_03740 | -
rxn02986_c0: 2-amino-4-hydroxy-6-(erythro-1,2,3-trihydroxypropyl) dihydropteridine triphosphate lyase | 7,8-Dihydroneopterin 3'-triphosphate <=> Triphosphate + 6-Pyruvoyltetrahydropterin | cytosol | 4.2.3.12 | MKNBNH_07370 | -
rxn16806_c0: 7,8-dihydroneopterin 3'-triphosphate acetaldehyde-lyase (6-carboxy-5,6,7,8-tetrahydropterin and triphosphate-forming) | H2O + 7,8-Dihydroneopterin 3'-triphosphate <=> H+ + Acetaldehyde + Triphosphate + 2-amino-4-oxo-3,4,5,6,7,8-hexahydropteridine-6-carboxylate | cytosol | 4.1.2.50 | MKNBNH_03730 or MKNBNH_07395 | -
rxn39964_c0: 6-carboxy-5,6,7,8-tetrahydropterin ammonia-lyase | H+ + 2-amino-4-oxo-3,4,5,6,7,8-hexahydropteridine-6-carboxylate => NH3 + 2-amino-4-oxo-4,7-dihydro-3H-pyrrolo[2,3-d]pyrimidine-5-carboxylate | cytosol | 4.3.99.3 | MKNBNH_03735 | -
rxn16824_c0: 7-carboxy-7-carbaguanine:ammonia ligase (ADP-forming) | ATP + NH3 + 2-amino-4-oxo-4,7-dihydro-3H-pyrrolo[2,3-d]pyrimidine-5-carboxylate => H2O + ADP + Phosphate + H+ + 7-Cyano-7-deazaguanine | cytosol | 6.3.4.20 | MKNBNH_03745 | -
rxn07436_c0: 7-aminomethyl-7-carbaguanine:NADP+ oxidoreductase | 2 NADP + Base Q <=> 2 NADPH + 3 H+ + 7-Cyano-7-deazaguanine | cytosol | 1.7.1.13 | MKNBNH_04675 | -
rxn03167_c0: 2-Amino-4-hydroxy-6-(erythro-1,2,3-trihydroxypropyl) dihydropteridine triphosphate phosphohydrolase (alkaline optimum) | 3 H2O + 7,8-Dihydroneopterin 3'-triphosphate => 3 Phosphate + 3 H+ + Dihydroneopterin | cytosol | 3.1.3.1 | MKNBNH_00285 or MKNBNH_03930 or MKNBNH_09100 | -
rxn02504_c0: 2-amino-4-hydroxy-6-(D-erythro-1,2,3-trihydroxypropyl)-7,8-dihydropteridine glycolaldehyde-lyase | Dihydroneopterin => Glycolaldehyde + 6-hydroxymethyl dihydropterin | cytosol | 4.1.2.25 | - | -
rxn02503_c0: ATP:2-amino-4-hydroxy-6-hydroxymethyl-7,8-dihydropteridine 6'-pyrophosphotransferase | ATP + 6-hydroxymethyl dihydropterin => AMP + H+ + 2-Amino-4-hydroxy-6-hydroxymethyl-7-8-dihydropteridinediphosphate | cytosol | 2.7.6.3 | MKNBNH_09090 | -

Genes: MKNBNH_09095, MKNBNH_09090, MKNBNH_03740, MKNBNH_07370, MKNBNH_00285, MKNBNH_03930, MKNBNH_09100, MKNBNH_10635, MKNBNH_10640, MKNBNH_04680, MKNBNH_09105, MKNBNH_04675, MKNBNH_03745, MKNBNH_03735, MKNBNH_03730, MKNBNH_07395